Organism: Escherichia coli DH1
Category: Metabolite Pathway / Metabolic
Propagated by homology from SMP0002096

## Summary
The most common pathway for methylglyoxal detoxification is the glyoxalase system, which is composed of two enzymes that together convert methylglyoxal to (R)-lactate in the presence of glutathione. However, in E. coli, a single enzyme, glyoxalase III, catalyzes this conversion in a single step without involvement of glutathione. Activity of glyoxalase III increases at the transition to stationary phase and expression is dependent on RpoS, suggesting that this pathway may be important during stationary phase. (EcoCyc)

Pathway: Methylglyoxal Degradation II (SMP0531003)